Roseibacterium-elongatum (paromita98/RECONSTRUCTION-OF-GENOME-SCALE-METABOLIC-MODEL): 1,5-anhydrofructose degradation
Organism: Roseicyclus elongatus
6 reactions and 2 genes.

1. D-glucose-6-phosphate aldose-ketose-isomerase (rxn00558_c0), EC 5.3.1.9
   D-glucose-6-phosphate <-> D-fructose-6-phosphate  (cytosol)
   Genes: NZ_CP004372_1_2918355_2916823

2. D-mannose-6-phosphate aldose-ketose-isomerase (rxn00559_c0), EC 5.3.1.8
   D-mannose-6-phosphate <-> D-fructose-6-phosphate  (cytosol)
   Genes: NZ_CP004372_1_1352396_1353532

3. beta-D-Glucose 6-phosphate ketol-isomerase (rxn02380_c0), EC 5.3.1.9
   beta-D-Glucose 6-phosphate <-> D-fructose-6-phosphate  (cytosol)
   Genes: NZ_CP004372_1_2918355_2916823

4. alpha-D-Glucose 6-phosphate ketol-isomerase (rxn01977_c0), EC 5.3.1.9
   D-glucose-6-phosphate <-> beta-D-Glucose 6-phosphate  (cytosol)
   Genes: NZ_CP004372_1_2918355_2916823

5. D-mannose-6-phosphate aldose-ketose-isomerase (rxn15270_c0), EC 5.3.1.8
   D-mannose-6-phosphate <-> 6-O-phosphonato-beta-D-fructofuranose  (cytosol)
   Genes: NZ_CP004372_1_1352396_1353532

6. alpha-D-Glucose 6-phosphate ketol-isomerase (rxn15364_c0), EC 5.3.1.9
   6-O-phosphonato-alpha-D-glucopyranose <-> 6-O-phosphonato-beta-D-fructofuranose  (cytosol)
   Genes: NZ_CP004372_1_2918355_2916823

Genes: NZ_CP004372_1_2918355_2916823, NZ_CP004372_1_1352396_1353532